Pathway: Exopolysaccharide biosynthesis - Klebsiella oxytoca CAV1374
KEGG pathway koc00543
Organism: Klebsiella oxytoca CAV1374 (Prokaryotes > Bacteria > Enterobacteria > Klebsiella)
Derived from the reference map by orthology, which does not show that the pathway is active here.
Class: Metabolism > Glycan biosynthesis and metabolism

Extracellular polysaccharides or exopolysaccharides (EPS) are diverse macromolecules synthesized by microorganisms and secreted into the surrounding environment. Major parts of biofilms for bacterial communities are formed by exopolysaccharides, such as colonic acid, alginate, Psl polysaccharide, poly-N-acetyl-glucosamine and vibrio polysaccharide. Other examples of EPSs include amylovoran and stewartan in plant-pathogenic bacteria, as well as industrially used xanthan.

Genes
- AB185_30650: colanic acid biosynthesis acetyltransferase [K03819; EC 2.3.1.-]
- AB185_06225: UDP-phosphate N-acetylglucosaminyl 1-phosphate transferase [K02851; EC 2.7.8.33, 2.7.8.35]
- AB185_06170: UDP-N-acetyl-D-mannosaminuronic acid transferase [K02852; EC 2.4.1.180]
- AB185_06180: 4-alpha-L-fucosyltransferase [K12582; EC 2.4.1.325]
- cysE (AB185_08070): serine acetyltransferase [K00640; EC 2.3.1.30]
